One subsystem of Acidaminococcus fermentans DSM 20731 (complicatedZ/CGP), a genome-scale metabolic model of Acidaminococcus fermentans DSM 20731: 15 reactions and 9 genes.
The model file names no subsystems; reactions are grouped by the subsystem or pathway that their identifiers have in BiGG, VMH, KEGG or MetaCyc, so a group may be only a fragment of its pathway.

reaction | equation | compartment | EC | gene rule | PMID
N-Acetylglucosamine-6-Phosphate Deacetylase | N-acetyl-D-glucosamine 6-phosphate(2-) + Water -> Acetate + D-Glucosamine 6-phosphate | cytosol | 3.5.1.25 | g.2555.peg.738 | -
N-Acetyl-D-Mannosamine Kinase | N-acetyl-D-mannosamine + ATP -> N-acetyl-D-mannosamine 6-phosphate(2-) + ADP + proton | cytosol | 2.7.1.60 | g.2555.peg.1398 | -
N-Acetylneuraminate 9-Phosphate Pyruvate-Lyase (Pyruvate-Phosphorylating) | N-acetyl-D-mannosamine 6-phosphate(2-) + Water + Phosphoenolpyruvate -> N-Acetylneuraminate 9-phosphate + hydrogenphosphate | cytosol | 2.5.1.57 | WP_004638816.1 | -
CDPglucose 4,6-hydro-lyase | CDPglucose -> CDP-4-dehydro-6-deoxy-D-glucose + Water | cytosol | 4.2.1.45 | g.2555.peg.763 | -
Glutamine-Fructose-6-Phosphate Transaminase | D-Fructose 6-phosphate + L-glutamine -> D-Glucosamine 6-phosphate + L-glutamate | cytosol | 2.6.1.16 | 591001.3.955.peg | -
UDP-N-Acetylglucosamine Diphosphorylase | N-Acetyl-D-glucosamine 1-phosphate + proton + UTP -> Diphosphate + UDP-N-acetyl-alpha-D-glucosamine(2-) | cytosol | 2.7.7.23 | 591001.3.1426_5_4.peg | -
UDPgalactopyranose mutase | UDP-D-galactose(2-) -> UDP-D-galacto-1,4-furanose | cytosol | 5.4.99.9 | g.2555.peg.1168 | -
N-acetylneuraminate synthase | N-acetyl-D-mannosamine + Water + Phosphoenolpyruvate -> N-acetylneuraminate + hydrogenphosphate | cytosol | 2.5.1.56, 4.1.3.19 | WP_004638816.1 | -
CMP Sialic Acid Synthase | N-acetylneuraminate + CTP -> CMP-N-acetyl-beta-neuraminate(2-) + Diphosphate | cytosol | 2.7.7.43 | Bacillus_subtilis_B_1__.RAST.CDS.416 | -
N-acetylgalactosamine kinase (6-phosphate) | N-acetyl-D-galactosamine + ATP -> N-Acetyl-D-galactosamine 6-phosphate + ADP + proton | cytosol | 2.7.1.157 | - | -
N-acetylgalactosamine-6-phosphate amidohydrolase | N-Acetyl-D-galactosamine 6-phosphate + Water -> Acetate + D-galactosamine-6-phosphate | cytosol | 3.5.1.25 | - | -
Galactosamine-6-phosphate deaminase | D-galactosamine-6-phosphate + Water -> Ammonium + D-Tagatose 6-phosphate | cytosol | - | - | -
N-Acetyl-D-glucosamine amidohydrolase | N-acetyl-D-glucosamine + Water -> Acetate + D-Glucosamine | cytosol | - | g.29550.CDS.894 | -
Hexokinase (D-Glucosamine:ATP) | ATP + D-Glucosamine -> ADP + D-Glucosamine 6-phosphate + proton | cytosol | 2.7.1.1, 2.7.1.8 | - | -
hexokinase (D-galactosamine:ATP) | ATP + D-Galactosamine -> ADP + D-galactosamine-6-phosphate | cytosol | - | - | -

Subsystem: Aminosugar metabolism